Model Exported from COBRA Toolbox (ashi198/GSMM_internship): Reactions with no subsystem (part 1 of 3)
Organism: an organism or community that the file does not name
466 reactions and 346 genes.

reaction | equation | compartment | EC | gene rule | PMID
R00094: glutathione:NAD+ oxidoreductase | NAD+ + 2 Glutathione <=> NADH + H+ + Glutathione disulfide | unknownCompartment1 | - | COBRAProtein145 [WP_102294582.1] | -
R12578: glutathione:hydroperoxide oxidoreductase | 2 Glutathione + ROOH <=> H2O + Glutathione disulfide + ROH | unknownCompartment1 | - | COBRAProtein936 [WP_017073712.1] | -
R00188: adenosine-3',5'-bisphosphate 3'-phosphohydrolase | H2O + Adenosine 3',5'-bisphosphate <=> Orthophosphate + AMP | unknownCompartment1 | - | COBRAProtein372 [WP_102294626.1] or COBRAProtein822 [WP_102295738.1] | -
R00597: S-adenosyl-L-methionine:tRNA guanine N1-methyltransferase; | S-Adenosyl-L-methionine + tRNA guanine <=> S-Adenosyl-L-homocysteine + tRNA containing N1-methylguanine | unknownCompartment1 | - | COBRAProtein176 [WP_065110800.1] | -
R00601: S-adenosyl-L-methionine:tRNA 5-methylaminomethyl-2-thiouridine methyltransferase; | S-Adenosyl-L-methionine + tRNA containing 5-(aminomethyl)-2-thiouridine <=> S-Adenosyl-L-homocysteine + tRNA containing 5-[(methylamino)methyl]-2-thiouridylate | unknownCompartment1 | - | COBRAProtein738 [WP_235800404.1] | -
R04994: S-adenosyl-L-methionine:2-phytyl-1,4-naphthoquinol C-methyltransferase | S-Adenosyl-L-methionine + Demethylphylloquinol <=> S-Adenosyl-L-homocysteine + Phylloquinol | unknownCompartment1 | - | COBRAProtein740 [WP_009848055.1] | -
R10645: tRNA (N6-dimethylallyladenosine):sulfur-donor,S-adenosyl-L-methionine C2-methylthiotransferase | 2 S-Adenosyl-L-methionine + tRNA containing 6-isopentenyladenosine + Sulfur donor <=> S-Adenosyl-L-homocysteine + L-Methionine + 5'-Deoxyadenosine + 2-Methylthio-N6-dimethylallyladenine in tRNA | unknownCompartment1 | - | COBRAProtein810 [WP_017104422.1] | -
R10647 | S-Adenosyl-L-methionine + 2-Thio-N6-dimethylallyladenine in tRNA <=> S-Adenosyl-L-homocysteine + 2-Methylthio-N6-dimethylallyladenine in tRNA | unknownCompartment1 | - | COBRAProtein810 [WP_017104422.1] | -
R10649: tRNA (N6-L-threonylcarbamoyladenosine37):sulfur-donor,S-adenosyl-L-methionine C2-methylthiotransferase | 2 S-Adenosyl-L-methionine + Sulfur donor + N6-L-Threonylcarbamoyladenine in tRNA <=> S-Adenosyl-L-homocysteine + L-Methionine + 5'-Deoxyadenosine + 2-Methylthio-N6-L-threonylcarbamoyladenine in tRNA | unknownCompartment1 | - | COBRAProtein810 [WP_017104422.1] | -
R10652: [ribosomal protein S12]-L-aspartate:sulfur-donor,S-adenosyl-L-methionine C3-methylthiotransferase | 2 S-Adenosyl-L-methionine + Sulfur donor + [Ribosomal protein S12]-L-aspartate <=> S-Adenosyl-L-homocysteine + L-Methionine + 5'-Deoxyadenosine + [Ribosomal protein S12]-3-methylthioaspartate | unknownCompartment1 | - | COBRAProtein810 [WP_017104422.1] | -
R10806: S-adenosyl-L-methionine:[protein]-L-glutamine (N5-glutamine)-methyltransferase | S-Adenosyl-L-methionine + Protein glutamine <=> S-Adenosyl-L-homocysteine + Protein N5-methyl-L-glutamine | unknownCompartment1 | - | COBRAProtein692 [WP_102296230.1] or COBRAProtein693 [WP_017104863.1] | -
R10956: S-adenosyl-L-methionine:8-demethyl-8-alpha-L-rhamnosyltetracenomycin-C 2'-O-methyltransferase | S-Adenosyl-L-methionine + 8-Demethyl-8-alpha-L-rhamnosyltetracenomycin C <=> S-Adenosyl-L-homocysteine + 8-Demethyl-8-(2-O-methyl-alpha-L-rhamnosyl)tetracenomycin C | unknownCompartment1 | - | COBRAProtein277 [WP_102300253.1] | -
R10957: S-adenosyl-L-methionine:8-demethyl-8-(2-methoxy-alpha-L-rhamnosyl)tetracenomycin-C 3'-O-methyltransferase | S-Adenosyl-L-methionine + 8-Demethyl-8-(2-O-methyl-alpha-L-rhamnosyl)tetracenomycin C <=> S-Adenosyl-L-homocysteine + 8-Demethyl-8-(2,3-di-O-methyl-alpha-L-rhamnosyl)tetracenomycin C | unknownCompartment1 | - | COBRAProtein277 [WP_102300253.1] | -
R11445: malonyl-CoA:malonyl-CoA C-acyltransferase (decarboxylating, methylating, 2-methylbutanoate-forming) | 2 NADPH + S-Adenosyl-L-methionine + 2 H+ + 2 Malonyl-CoA + Acyl-carrier protein <=> H2O + 2 NADP+ + 2 CoA + 2 CO2 + S-Adenosyl-L-homocysteine + (S)-2-Methylbutanoyl-[acp] | unknownCompartment1 | - | COBRAProtein762 [WP_017104567.1] | -
R11700: S-adenosyl-L-methionine:protoheme C-methyltransferase (anaerobilin-producing) | 2 S-Adenosyl-L-methionine + Heme + 2 Reduced flavodoxin <=> S-Adenosyl-L-homocysteine + L-Methionine + 2 Oxidized flavodoxin + 5'-Deoxyadenosine + Fe2+ + Anaerobilin | unknownCompartment1 | - | COBRAProtein695 [WP_102295707.1] | -
R04710: Protein-glycine,dihydroflavodoxin:S-adenosyl-L-methionine oxidoreductase (S-adenosyl-L-methionine cleaving) | S-Adenosyl-L-methionine + Dihydroflavodoxin + Protein glycine <=> L-Methionine + 5'-Deoxyadenosine + Flavodoxin semiquinone + Protein glycin-2-yl radical | unknownCompartment1 | - | COBRAProtein785 [WP_102298726.1] or COBRAProtein786 [WP_102278160.1] | -
R10220: S-adenosyl-L-methionine:7-aminomethyl-7-deazaguanosine ribosyltransferase (ribosyl isomerizing; L-methionine, adenine releasing) | S-Adenosyl-L-methionine + tRNA 7-aminomethyl-7-carbaguanine <=> L-Methionine + Adenine + Epoxyqueuosine in tRNA | unknownCompartment1 | - | COBRAProtein834 [WP_065105028.1] | -
R10646 | S-Adenosyl-L-methionine + tRNA containing 6-isopentenyladenosine + Sulfur donor <=> L-Methionine + 5'-Deoxyadenosine + 2-Thio-N6-dimethylallyladenine in tRNA | unknownCompartment1 | - | COBRAProtein810 [WP_017104422.1] | -
R11919: 5-amino-1-(5-phospho-beta-D-ribosyl)imidazole formate-lyase (5-hydroxybenzimidazole-forming) | S-Adenosyl-L-methionine + Reduced acceptor + Aminoimidazole ribotide <=> Orthophosphate + Ammonia + Acceptor + Formate + L-Methionine + 5'-Deoxyadenosine + 5-Hydroxybenzimidazole | unknownCompartment1 | - | COBRAProtein732 [WP_102300306.1] | -
R00282: NADPH:acceptor oxidoreductase | NADPH + Acceptor + H+ <=> NADP+ + Reduced acceptor | unknownCompartment1 | - | COBRAProtein141 [WP_017084655.1] or COBRAProtein142 [WP_102295614.1] | -
R00297: (R)-2-hydroxy-acid:acceptor 2-oxidoreductase | Acceptor + (R)-Lactate <=> Pyruvate + Reduced acceptor | unknownCompartment1 | - | COBRAProtein66 [WP_102297251.1] or COBRAProtein67 [WP_102299818.1] | -
R01699: pyruvate:[dihydrolipoyllysine-residue acetyltransferase]-lipoyllysine 2-oxidoreductase (decarboxylating, acceptor-acetylating) | Pyruvate + Enzyme N6-(lipoyl)lysine <=> CO2 + [Dihydrolipoyllysine-residue acetyltransferase] S-acetyldihydrolipoyllysine | unknownCompartment1 | - | COBRAProtein103 [WP_017108719.1] | -
R03050: 2-Acetolactate pyruvate-lyase (carboxylating) | Thiamin diphosphate + 2-Acetolactate <=> Pyruvate + 2-(alpha-Hydroxyethyl)thiamine diphosphate | unknownCompartment1 | - | COBRAProtein99 [WP_065105564.1] or COBRAProtein100 [WP_102281292.1] or COBRAProtein496 [WP_008219984.1] | -
R04672: (S)-2-Acetolactate pyruvate-lyase (carboxylating) | Thiamin diphosphate + (S)-2-Acetolactate <=> Pyruvate + 2-(alpha-Hydroxyethyl)thiamine diphosphate | unknownCompartment1 | - | COBRAProtein99 [WP_065105564.1] or COBRAProtein100 [WP_102281292.1] or COBRAProtein496 [WP_008219984.1] | -
R12188: L-cysteine-S-conjugate thiol-lyase (deaminating; 2-aminoprop-2-enoate-forming) | H2O + L-Cysteine-S-conjugate <=> Ammonia + Pyruvate + Thiol | unknownCompartment1 | - | COBRAProtein264 [WP_102295636.1] or COBRAProtein265 [WP_102295499.1] or COBRAProtein538 [WP_102300175.1] | -
R12237: staphylopine:NADP+ oxidoreductase [(2S)-2-amino-4-{[(1R)-1-carboxy-2-(1H-imidazol-4-yl)ethyl]amino}butanoate]-forming | H2O + NADP+ + Staphylopine <=> NADPH + Pyruvate + H+ + (2S)-2-Amino-4-{[(1R)-1-carboxy-2-(1H-imidazol-4-yl)ethyl]amino}butanoate | unknownCompartment1 | - | COBRAProtein933 [WP_099166166.1] | -
R12768: aceneuramate pyruvate-lyase (N-acetyl-D-mannosamine-forming) | Aceneuramate <=> Pyruvate + N-Acetyl-D-mannosamine | unknownCompartment1 | - | COBRAProtein491 [WP_029223468.1] | -
R02050: (R)-3-Amino-2-methylpropanoate:pyruvate aminotransferase | Pyruvate + (R)-3-Amino-2-methylpropanoate <=> L-Alanine + 2-Methyl-3-oxopropanoate | unknownCompartment1 | - | COBRAProtein138 [WP_029225803.1] | -
R04112: N-Acetylmuramoyl-Ala amidohydrolase | H2O + N-Acetylmuramoyl-Ala <=> L-Alanine + N-Acetylmuramate | unknownCompartment1 | - | COBRAProtein420 [WP_102300396.1] | -
R11528: L-cysteine:sulfur-acceptor sulfurtransferase | L-Cysteine + [Protein]-L-cysteine <=> L-Alanine + [Protein]-S-sulfanyl-L-cysteine | unknownCompartment1 | - | COBRAProtein788 [WP_102295087.1] or COBRAProtein789 [WP_009848287.1] | -
R11529: [enzyme]-S-sulfanylcysteine:sulfur-acceptor sulfurtransferase | [Protein]-L-cysteine + [Enzyme]-S-sulfanylcysteine <=> [Enzyme]-cysteine + [Protein]-S-sulfanyl-L-cysteine | unknownCompartment1 | - | COBRAProtein789 [WP_009848287.1] | -
R11785: N-acetyl-D-muramate 6-phosphate phosphohydrolase | H2O + N-Acetylmuramic acid 6-phosphate <=> Orthophosphate + N-Acetylmuramate | unknownCompartment1 | - | COBRAProtein375 [WP_102296342.1] | -
R00922: 2-Methyl-3-oxopropanoate:NAD+ oxidoreductase (CoA-propanoylating) | NAD+ + CoA + 2-Methyl-3-oxopropanoate => NADH + CO2 + H+ + Propanoyl-CoA | unknownCompartment1 | - | COBRAProtein85 [WP_102296976.1] or COBRAProtein87 [WP_102300153.1] or COBRAProtein88 [WP_004730413.1] | -
R10998: propanoyl-CoA:enzyme N6-(dihydrolipoyl)lysine S-propanoyltransferase | Propanoyl-CoA + Enzyme N6-(dihydrolipoyl)lysine <=> CoA + Enzyme N6-(S-propyldihydrolipoyl)lysine | unknownCompartment1 | - | COBRAProtein200 [WP_102296155.1] | -
EXC_IN_C00022[c]: Pyruvate exchange (IN) | <=> Pyruvate | unknownCompartment1 | - | COBRAProtein138 [WP_029225803.1] | -
bio1 | 59.81 ATP + 3.547 NADH + 13.0279 NADP+ + 2.8328 Pyruvate + 3.7478 Acetyl-CoA + 1.7867 Oxaloacetate + 0.5191 Phosphoenolpyruvate + 0.8977 D-Ribose 5-phosphate + 1.496 3-Phospho-D-glycerate + 0.361 D-Erythrose 4-phosphate => 59.81 H2O + 3.547 NAD+ + 13.0279 NADPH + 59.81 ADP + 3.7478 CoA + 59.81 Diphosphate + 4.9414 L-Glutamate + 4.1182 2-Oxoglutarate + 0.2557 L-Glutamine + 59.81 H+ + D-Fructose 6-phosphate + 0.205 D-Glucose 6-phosphate + 0.129 D-Glyceraldehyde 3-phosphate | unknownCompartment1 | - | - | -
R10086: L-glutamate:ferredoxin oxidoreductase (deaminating) | H2O + L-Glutamate + 2 Oxidized ferredoxin <=> Ammonia + 2-Oxoglutarate + 2 H+ + 2 Reduced ferredoxin | unknownCompartment1 | - | COBRAProtein124 [WP_017109264.1] or COBRAProtein125 [WP_102296581.1] | -
R01700: 2-oxoglutarate:[dihydrolipoyllysine-residue succinyltransferase]-lipoyllysine 2-oxidoreductase (decarboxylating, acceptor-succinylating) | 2-Oxoglutarate + Enzyme N6-(lipoyl)lysine <=> CO2 + [Dihydrolipoyllysine-residue succinyltransferase] S-succinyldihydrolipoyllysine | unknownCompartment1 | - | COBRAProtein106 [WP_102295993.1] | -
R08213: alpha-ketoglutarate:CoA ligase | Acetyl-CoA + 2-Oxoglutarate <=> CoA + trans-Homoaconitate | unknownCompartment1 | - | COBRAProtein494 [WP_102298543.1] | -
R10845: (2S,3S)-3-methylphenylalanine:2-oxoglutarate aminotransferase | 2-Oxoglutarate + (2S,3S)-3-Methylphenylalanine <=> L-Glutamate + (3S)-2-Oxo-3-phenylbutanoate | unknownCompartment1 | - | COBRAProtein272 [WP_017108210.1] or COBRAProtein273 [WP_065105784.1] | -
R10929: LysW:L-glutamate ligase (ADP-forming) | ATP + L-Glutamate + alpha-Aminoadipate carrier protein LysW <=> ADP + Orthophosphate + LysW-L-glutamate | unknownCompartment1 | - | COBRAProtein625 [WP_012601042.1] | -
R10930: ATP:LysW-L-glutamate 5-phosphotransferase | ATP + LysW-L-glutamate <=> ADP + LysW-L-glutamyl 5-phosphate | unknownCompartment1 | - | COBRAProtein324 [WP_065104133.1] | -
R10931: LysW-L-glutamate-5-semialdehyde:NADP+ 5-oxidoreductase (phosphorylating) | NADPH + H+ + LysW-L-glutamyl 5-phosphate <=> NADP+ + Orthophosphate + LysW-L-glutamate 5-semialdehyde | unknownCompartment1 | - | COBRAProtein97 [WP_017099991.1] | -
R10932: LysW-L-ornithine:2-oxoglutarate 5-aminotransferase | L-Glutamate + LysW-L-glutamate 5-semialdehyde <=> 2-Oxoglutarate + LysW-L-ornithine | unknownCompartment1 | - | COBRAProtein275 [WP_012604934.1] | -
R10991: 2-aminobutanoate:2-oxoglutarate aminotransferase | 2-Oxoglutarate + (S)-2-Aminobutanoate <=> L-Glutamate + 2-Oxobutanoate | unknownCompartment1 | - | COBRAProtein280 [WP_017107538.1] | -
R10993: L-glutamate:2-aminobutanoate gamma-ligase (ADP-forming) | ATP + L-Glutamate + (S)-2-Aminobutanoate <=> ADP + Orthophosphate + gamma-L-Glutamyl-L-2-aminobutyrate | unknownCompartment1 | - | COBRAProtein623 [WP_029223242.1] | -
R10994: gamma-L-glutamyl-L-2-aminobutyrate:glycine ligase (ADP-forming) | ATP + Glycine + gamma-L-Glutamyl-L-2-aminobutyrate <=> ADP + Orthophosphate + Ophthalmate | unknownCompartment1 | - | COBRAProtein624 [WP_017077777.1] or COBRAProtein930 [WP_102300121.1] | -
R11515: malonyl-[acyl-carrier protein]:L-glutamine amido-ligase (AMP-forming) | H2O + ATP + L-Glutamine + Malonyl-[acyl-carrier protein] <=> Diphosphate + AMP + L-Glutamate + Malonamoyl-[acyl-carrier protein] | unknownCompartment1 | - | COBRAProtein641 [WP_065110952.1] | -
R11607: 3-aminobutanoyl-CoA:2-oxoglutarate aminotransferase | 2-Oxoglutarate + 3-Aminobutanoyl-CoA <=> L-Glutamate + Acetoacetyl-CoA | unknownCompartment1 | - | COBRAProtein279 [WP_017106926.1] | -
R11705: O-phospho-L-serine:L-glutamate N-(2S)-2-amino-2-carboxyethyltransferase | L-Glutamate + O-Phospho-L-serine <=> Orthophosphate + N-[(2S)-2-Amino-2-carboxyethyl]-L-glutamate | unknownCompartment1 | - | COBRAProtein519 [WP_102295730.1] or COBRAProtein520 [WP_102298665.1] | -
R12214: cadaverine:2-oxoglutarate aminotransferase | 2-Oxoglutarate + Cadaverine <=> L-Glutamate + 5-Aminopentanal | unknownCompartment1 | - | COBRAProtein275 [WP_012604934.1] or COBRAProtein276 [WP_198592804.1] | -
R12272: UDP-N-acetylmuramoyl-L-alanine---L-glutamate ligase (ADP-forming) | ATP + L-Glutamate + UDP-N-acetylmuramoyl-L-alanine <=> ADP + Orthophosphate + UDP-N-acetyl-alpha-D-muramoyl-L-alanyl-L-glutamate | unknownCompartment1 | - | COBRAProtein630 [WP_102298445.1] | -
R12352 | H2O + ATP + L-Glutamine + N3-Fumaroyl-L-2,3-diaminopropanoate <=> ADP + Orthophosphate + L-Glutamate + 3-{[(2E)-4-Amino-4-oxobut-2-enoyl]amino}-L-alanine | unknownCompartment1 | - | COBRAProtein641 [WP_065110952.1] | -
R12590 | H2O + ATP + L-Glutamine + UDP-N-acetyl-D-galactosaminuronic acid <=> Diphosphate + AMP + L-Glutamate + UDP-2-acetamido-2-deoxy-alpha-D-galacturonamide | unknownCompartment1 | - | COBRAProtein641 [WP_065110952.1] | -
R12606 | L-Glutamate + UDP-2-acetamido-2,6-dideoxy-beta-L-arabino-hexos-4-ulose <=> 2-Oxoglutarate + UDP-4-amino-4,6-dideoxy-N-acetyl-beta-L-idosamine | unknownCompartment1 | - | COBRAProtein720 [WP_102295348.1] | -
R11768: 2,5-dioxopentanoate:NAD+ 5-oxidoreductase | H2O + NAD+ + 2,5-Dioxopentanoate <=> NADH + 2-Oxoglutarate + H+ | unknownCompartment1 | - | COBRAProtein88 [WP_004730413.1] | -
R12024: N-(4-oxoglutaryl)-L-cysteinylglycine amidohydrolase | H2O + N-(4-Oxoglutaryl)-L-cysteinylglycine <=> 2-Oxoglutarate + Cys-Gly | unknownCompartment1 | - | COBRAProtein447 [WP_102298497.1] | -
R12217: (S)-2-hydroxyglutarate:quinone oxidoreductase | (S)-2-Hydroxyglutarate + Quinone <=> 2-Oxoglutarate + Hydroquinone (C15603) | unknownCompartment1 | - | COBRAProtein71 [WP_102300134.1] | -
R12312: 2-[(L-alanin-3-ylcarbamoyl)methyl]-3-(2-aminoethylcarbamoyl)-2-hydroxypropanoate:2-oxoglutarate ligase (staphyloferrin B-forming) | ATP + 2-Oxoglutarate + 2-[(L-Alanin-3-ylcarbamoyl)methyl]-3-(2-aminoethylcarbamoyl)-2-hydroxypropanoate <=> Diphosphate + AMP + Staphyloferrin B | unknownCompartment1 | - | COBRAProtein935 [WP_102298635.1] | -
R09493: D-amino acid:quinone oxidoreductase (deaminating) | H2O + D-Amino acid + Quinone <=> Ammonia + 2-Oxo acid + Hydroquinone (C15603) | unknownCompartment1 | - | COBRAProtein130 [WP_102295782.1] | -
R11672 | Amino acid + (S)-3-Acetyloctanal <=> 2-Oxo acid + 2-Methyl-3-n-amyl-dihydropyrrole | unknownCompartment1 | - | COBRAProtein275 [WP_012604934.1] or COBRAProtein276 [WP_198592804.1] or COBRAProtein278 [WP_102298962.1] | -
R11168: carbon-monoxide:quinone oxidoreductase | H2O + CO + Quinone <=> CO2 + Hydroquinone (C15603) | unknownCompartment1 | - | COBRAProtein60 [WP_102297762.1] | -
R11487: sulfite:quinone oxidoreductase | H2O + Sulfite + Quinone <=> Sulfate + Hydroquinone (C15603) | unknownCompartment1 | - | COBRAProtein81 [WP_017106644.1] or COBRAProtein82 [WP_009848842.1] or COBRAProtein83 [WP_017092884.1] | -
R12096: [SoxY protein]-S-sulfosulfanyl-L-cysteine sulfohydrolase | H2O + [SoxY protein]-S-sulfosulfanyl-L-cysteine <=> Sulfate + [SoxY protein]-S-sulfanyl-L-cysteine | unknownCompartment1 | - | COBRAProtein383 [WP_102296099.1] | -
R12097: [SoxY protein]-S-(2-sulfodisulfanyl)-L-cysteine sulfohydrolase | H2O + [SoxY protein]-S-(2-sulfodisulfanyl)-L-cysteine <=> Sulfate + [SoxY protein]-S-disulfanyl-L-cysteine | unknownCompartment1 | - | COBRAProtein383 [WP_102296099.1] | -
R12961: lactosylceramide-sulfate sulfohydrolase | H2O + Lactosylceramide sulfate <=> Sulfate + Lactosylceramide | unknownCompartment1 | - | COBRAProtein390 [WP_102294999.1] or COBRAProtein391 [WP_102299346.1] or COBRAProtein392 [WP_029222847.1] or COBRAProtein393 [WP_065104773.1] | -
R12215: 5-aminopentanal:NAD+ 1-oxidoreductase | H2O + NAD+ + 5-Aminopentanal <=> NADH + H+ + 5-Aminopentanoate | unknownCompartment1 | - | COBRAProtein85 [WP_102296976.1] or COBRAProtein86 [WP_102298609.1] or COBRAProtein87 [WP_102300153.1] | -
R11516: malonyl-CoA:malonamoyl-[acyl-carrier protein] malonyltransferase | 8 Malonyl-CoA + Malonamoyl-[acyl-carrier protein] <=> 8 CoA + 8 CO2 + 18-Carbamoyl-3,5,7,9,11,13,15,17-octaoxooctadecanoyl-[acp] | unknownCompartment1 | - | COBRAProtein208 [WP_010436883.1] or COBRAProtein209 [WP_102276398.1] | -
R04673: (S)-2-Aceto-2-hydroxybutanoate pyruvate-lyase (carboxylating) | 2-Oxobutanoate + 2-(alpha-Hydroxyethyl)thiamine diphosphate <=> Thiamin diphosphate + (S)-2-Aceto-2-hydroxybutanoate | unknownCompartment1 | - | COBRAProtein99 [WP_065105564.1] or COBRAProtein100 [WP_102281292.1] or COBRAProtein496 [WP_008219984.1] | -
R11319: ADP:thiamin-diphosphate phosphotransferase | ADP + Thiamin diphosphate <=> AMP + Thiamin triphosphate | unknownCompartment1 | - | COBRAProtein326 [WP_009847341.1] | -
R04930: Selenocystathionine Lysteine-lyase (deaminating) | H2O + L-Selenocystathionine <=> Ammonia + 2-Oxobutanoate + L-Selenocysteine | unknownCompartment1 | - | COBRAProtein536 [WP_102296370.1] | -
R10933: LysW-L-ornithine amidohydrolase | H2O + LysW-L-ornithine <=> L-Ornithine + alpha-Aminoadipate carrier protein LysW | unknownCompartment1 | - | COBRAProtein418 [WP_102297128.1] | -
R03600: Hydrogen-sulfide:ferredoxin oxidoreductase | 3 H2O + 6 Oxidized ferredoxin + Hydrogen selenide <=> 8 H+ + 6 Reduced ferredoxin + Selenite | unknownCompartment1 | - | COBRAProtein153 [WP_102300387.1] | -
R11944: coenzyme B,coenzyme M,ferredoxin:formate oxidoreductase | 2 CO2 + 2 H+ + 2 Reduced ferredoxin + Coenzyme M + Coenzyme B <=> 2 Formate + 2 Oxidized ferredoxin + Coenzyme M 7-mercaptoheptanoylthreonine-phosphate heterodisulfide | unknownCompartment1 | - | COBRAProtein73 [WP_102295275.1] | -
R10301: S-(hydroxymethyl)mycothiol:NAD+ oxidoreductase | H2O + NAD+ + S-(Hydroxymethyl)mycothiol <=> NADH + Formate + H+ + Mycothiol | unknownCompartment1 | - | COBRAProtein1 [WP_017064961.1] | -
R10797: formate:coenzyme-F420 oxidoreductase | Formate + Coenzyme F420 <=> CO2 + Reduced coenzyme F420 | unknownCompartment1 | - | COBRAProtein73 [WP_102295275.1] | -
R11313: N-formyl-4-amino-5-aminomethyl-2-methylpyrimidine amidohydrolase | H2O + N-Formyl-4-amino-5-aminomethyl-2-methylpyrimidine <=> Formate + 4-Amino-5-aminomethyl-2-methylpyrimidine | unknownCompartment1 | - | COBRAProtein417 [WP_102296366.1] | -
R12754 | CO2 + Hydrogen <=> Formate | unknownCompartment1 | - | COBRAProtein73 [WP_102295275.1] | -
R12939: chorismate:L-glutamine aminotransferase (2-amino-4-deoxychorismate-forming) | H2O + 2 L-Glutamine + Chorismate => Ammonia + 2 L-Glutamate + 4-Amino-4-deoxychorismate | unknownCompartment1 | - | COBRAProtein498 [WP_235800403.1] or COBRAProtein499 [WP_102298893.1] or COBRAProtein501 [WP_009848915.1] | -
EXC_IN_C00064[c]: L-Glutamine exchange (IN) | <=> L-Glutamine | unknownCompartment1 | - | COBRAProtein138 [WP_029225803.1] | -
R00760: ATP:D-fructose 6-phosphotransferase | ATP + D-Fructose <=> ADP + D-Fructose 6-phosphate | unknownCompartment1 | - | COBRAProtein285 [WP_017110886.1] or COBRAProtein286 [WP_102297837.1] or COBRAProtein288 [WP_102300119.1] or COBRAProtein289 [WP_102364540.1] | -
R00764: diphosphate:D-fructose-6-phosphate 1-phosphotransferase | Diphosphate + D-Fructose 6-phosphate <=> Orthophosphate + D-Fructose 1,6-bisphosphate | unknownCompartment1 | - | COBRAProtein292 [WP_029223212.1] | -
R00771: D-glucose-6-phosphate aldose-ketose-isomerase | D-Glucose 6-phosphate <=> D-Fructose 6-phosphate | unknownCompartment1 | - | COBRAProtein575 [WP_102300389.1] | -
R11310: beta-D-glucose 1,6-phosphomutase | beta-D-Glucose 1-phosphate <=> D-Glucose 6-phosphate | unknownCompartment1 | - | COBRAProtein376 [WP_102291073.1] or COBRAProtein377 [WP_076667174.1] or COBRAProtein585 [WP_048609861.1] or COBRAProtein586 [WP_102299320.1] | -
R10860: D-glyceraldehyde-3-phosphate:NAD+ oxidoreductase | H2O + NAD+ + D-Glyceraldehyde 3-phosphate <=> NADH + H+ + 3-Phospho-D-glycerate | unknownCompartment1 | - | COBRAProtein85 [WP_102296976.1] or COBRAProtein87 [WP_102300153.1] or COBRAProtein88 [WP_004730413.1] or COBRAProtein89 [WP_102295481.1] | -
R12341: S-adenosyl-L-methionine:D-histidine N-[(3S)-3-amino-3-carboxypropyl]-transferase | S-Adenosyl-L-methionine + D-Histidine <=> 5'-Methylthioadenosine + (2S)-2-Amino-4-{[(1R)-1-carboxy-2-(1H-imidazol-4-yl)ethyl]amino}butanoate | unknownCompartment1 | - | COBRAProtein932 [WP_099166167.1] | -
R08940: acyl-[acyl-carrier protein]:S-adenosyl-L-methionine acyltranserase (lactone-forming, methylthioadenosine-releasing) | S-Adenosyl-L-methionine + Acyl-[acyl-carrier protein] <=> 5'-Methylthioadenosine + Acyl-carrier protein + N-Acyl-L-homoserine lactone | unknownCompartment1 | - | COBRAProtein876 [WP_102300150.1] | -
R09380: acyl-ACP:sn-glycerol-3-phosphate 1-O-acyltransferase | sn-Glycerol 3-phosphate + Acyl-[acyl-carrier protein] <=> Acyl-carrier protein + 1-Acyl-sn-glycerol 3-phosphate | unknownCompartment1 | - | COBRAProtein202 [WP_102299674.1] | -
R09381: acyl-ACP:1-acyl-sn-glycerol-3-phosphate 2-O-acyltransferase | Acyl-[acyl-carrier protein] + 1-Acyl-sn-glycerol 3-phosphate <=> Acyl-carrier protein + Phosphatidate | unknownCompartment1 | - | COBRAProtein213 [WP_102299848.1] or COBRAProtein214 [WP_235800418.1] | -
R11126: monacolin-J-acid:(S)-2-methylbutanoyl-[acp] (S)-2-methylbutanoyltransferase | Monacolin J acid + (S)-2-Methylbutanoyl-[acp] <=> Acyl-carrier protein + Lovastatin acid | unknownCompartment1 | - | COBRAProtein762 [WP_017104567.1] | -
R11187: dihydromonacolin L-[acyl-carrier protein] hydrolase | H2O + Dihydromonacolin L-[acyl-carrier protein] <=> Acyl-carrier protein + Dihydromonacolin L acid | unknownCompartment1 | - | COBRAProtein762 [WP_017104567.1] | -
R11412 | Acetyl-CoA + 3 Malonyl-CoA + Acyl-carrier protein <=> H2O + 4 CoA + 3 CO2 + Orsellinate-[acp] | unknownCompartment1 | - | COBRAProtein207 [WP_102336611.1] | -
R11435 | 7 NADPH + 7 H+ + 8 Malonyl-CoA + Acyl-carrier protein <=> 6 H2O + 7 NADP+ + 8 CoA + 8 CO2 + 3-Hydroxyhexadeca-4,6,8,10,12,14-hexaenoyl-[acp] | unknownCompartment1 | - | COBRAProtein207 [WP_102336611.1] | -
R11450: eicosanoyl-CoA:methylmalonyl-CoA C-acyltransferase (mycocerosate-forming) | 8 NADPH + 8 H+ + Acyl-carrier protein + Eicosanoyl-CoA + 4 Methylmalonyl-CoA <=> 4 H2O + 8 NADP+ + 5 CoA + 4 CO2 + C32-Mycocerosyl-[acp] | unknownCompartment1 | - | COBRAProtein207 [WP_102336611.1] | -
R11451: stearoyl-CoA:methylmalonyl-CoA C-acyltransferase (mycolipanoate-forming) | 6 NADPH + 6 H+ + Acyl-carrier protein + Stearoyl-CoA + 3 Methylmalonyl-CoA <=> 3 H2O + 6 NADP+ + 4 CoA + 3 CO2 + C27-Mycolipanoyl-[acp] | unknownCompartment1 | - | COBRAProtein207 [WP_102336611.1] | -
R11665 | Acyl-carrier protein + Pyrrole-2-carbonyl-[pcp] <=> Peptidyl-carrier protein + Pyrrolyl-2-carboxyl-S-[acyl-carrier protein] | unknownCompartment1 | - | COBRAProtein207 [WP_102336611.1] or COBRAProtein210 [WP_102336612.1] | -
R12057 | (L-Prolyl)adenylate + Peptidyl-carrier protein <=> AMP + L-Prolyl-[pcp] | unknownCompartment1 | - | COBRAProtein613 [WP_102298739.1] | -
R11667 | L-Serine + Malonyl-CoA + Pyrrolyl-2-carboxyl-S-[acyl-carrier protein] <=> H2O + CoA + 2 CO2 + Acyl-carrier protein + 4-Hydroxy-2,2'-bipyrrole-5-methanol | unknownCompartment1 | - | COBRAProtein203 [WP_017094962.1] | -
R11872: 4-hydroxybenzoate:[acyl-carrier protein] ligase (AMP-forming) | ATP + 4-Hydroxybenzoate + Acyl-carrier protein <=> Diphosphate + AMP + 4-Hydroxybenzoyl-[acp] | unknownCompartment1 | - | COBRAProtein613 [WP_102298739.1] | -
R11615: malonyl-CoA:4-hydroxybenzoyl-[4-hydroxyphenylalkanoate synthase] malonyltransferase (4-hydroxyphenylalkanoate-forming) | 16 NADPH + 16 H+ + 8 Malonyl-CoA + 4-Hydroxybenzoyl-[acp] <=> 8 H2O + 16 NADP+ + 8 CoA + 8 CO2 + 17-(4-Hydroxyphenyl)heptadecanoyl-[acp] | unknownCompartment1 | - | COBRAProtein207 [WP_102336611.1] | -
R11616: malonyl-CoA:4-hydroxybenzoyl-[4-hydroxyphenylalkanoate synthase] malonyltransferase (4-hydroxyphenylalkanoate-forming) | 18 NADPH + 18 H+ + 9 Malonyl-CoA + 4-Hydroxybenzoyl-[acp] <=> 9 H2O + 18 NADP+ + 9 CoA + 9 CO2 + 19-(4-Hydroxyphenyl)nonadecanoyl-[acp] | unknownCompartment1 | - | COBRAProtein207 [WP_102336611.1] | -
R11873 | Acyl-carrier protein + 4-Hydroxybenzoyl-adenylate <=> AMP + 4-Hydroxybenzoyl-[acp] | unknownCompartment1 | - | COBRAProtein613 [WP_102298739.1] | -
R12193: octadecanoyl-[acyl-carrier protein]:KDO2-lipid-IVA O-octadecanoyltransferase | Octadecanoyl-[acyl-carrier protein] + H. pylori KDO2-lipid IVA <=> Acyl-carrier protein + Stearoyl-KDO2-lipid IVA | unknownCompartment1 | - | COBRAProtein697 [WP_029223319.1] | -
R12240: acyl-[acyl-carrier protein]:phosphate acyltransferase | Orthophosphate + Acyl-[acyl-carrier protein] <=> Acyl-carrier protein + Acyl phosphate | unknownCompartment1 | - | COBRAProtein758 [WP_017062152.1] | -
R12427: octanoyl-[acp]:lipoyl-carrier-protein-E2 N-octanoyltransferase | Octanoyl-[acp] + Lipoyl-carrier protein E2 <=> Acyl-carrier protein + [Lipoyl-carrier protein E2]-N6-octanoyl-L-lysine | unknownCompartment1 | - | COBRAProtein776 [WP_102295056.1] | -
R12428: octanoyl-[acp]:Glycine-cleavage-system-H N-octanoyltransferase | Octanoyl-[acp] + Glycine cleavage system H <=> Acyl-carrier protein + [Glycine cleavage system H]-N6-octanoyl-L-lysine | unknownCompartment1 | - | COBRAProtein776 [WP_102295056.1] | -
R12424: [glycine cleavage system H]-N6-octanoyl-L-lysine:[Fe-S] cluster scaffold protein carrying a [4Fe-4S]2+ cluster sulfurtransferase | 2 S-Adenosyl-L-methionine + 8 H+ + 2 Reduced [2Fe-2S] ferredoxin + [Fe-S] cluster scaffold protein carrying a [4Fe-4S]2+ cluster + [Glycine cleavage system H]-N6-octanoyl-L-lysine <=> 2 L-Methionine + 2 Hydrogen sulfide + Dihydrolipoylprotein + 2 5'-Deoxyadenosine + 4 Fe2+ + 2 Oxidized [2Fe-2S] ferredoxin + [Fe-S] cluster scaffold protein | unknownCompartment1 | - | COBRAProtein763 [WP_017110197.1] | -
R12423: [lipoyl-carrier protein E2]-N6-(octanoyl)-L-lysine:[Fe-S] cluster scaffold protein carrying a [4Fe-4S]2+ cluster sulfurtransferase | 2 S-Adenosyl-L-methionine + 8 H+ + 2 Reduced [2Fe-2S] ferredoxin + [Fe-S] cluster scaffold protein carrying a [4Fe-4S]2+ cluster + [Lipoyl-carrier protein E2]-N6-octanoyl-L-lysine <=> 2 L-Methionine + 2 Hydrogen sulfide + 2 5'-Deoxyadenosine + 4 Fe2+ + Enzyme N6-(dihydrolipoyl)lysine + 2 Oxidized [2Fe-2S] ferredoxin + [Fe-S] cluster scaffold protein | unknownCompartment1 | - | COBRAProtein763 [WP_017110197.1] | -
R11329: Fe-coproporphyrin-III ferro-lyase (coproporphyrin-III-forming) | 2 H+ + Fe-coproporphyrin III <=> Coproporphyrin III + Fe2+ | unknownCompartment1 | - | COBRAProtein552 [WP_102299301.1] | -
R11816: protoheme,donor:oxygen oxidoreductase (biliverdin-IX-delta-forming) | 3 Oxygen + 3 Reduced acceptor + Heme <=> 3 H2O + 3 Acceptor + CO + Fe2+ + Biliverdin-IX-delta | unknownCompartment1 | - | COBRAProtein826 [WP_102295703.1] | -
R11428: cis-4-hydroxy-D-proline:acceptor oxidoreductase | Acceptor + cis-4-Hydroxy-D-proline <=> Reduced acceptor + 1-Pyrroline-4-hydroxy-2-carboxylate | unknownCompartment1 | - | COBRAProtein130 [WP_102295782.1] | -
R11817: protoheme,donor:oxygen oxidoreductase (biliverdin-IX-beta-forming) | 3 Oxygen + 3 Reduced acceptor + Heme => 3 H2O + 3 Acceptor + CO + Fe2+ + Biliverdin-IX-beta | unknownCompartment1 | - | COBRAProtein826 [WP_102295703.1] | -
R11914: 4,4'-diapolycopene-4,4'-dial,donor:oxygen oxidoreductase (4,4'-diapolycopene-4,4'-dioate-forming) | 2 H2O + 2 Acceptor + 4,4'-Diapolycopenedial <=> 2 Reduced acceptor + 4,4'-Diapolycopene-4,4'-dioate | unknownCompartment1 | - | COBRAProtein85 [WP_102296976.1] or COBRAProtein87 [WP_102300153.1] or COBRAProtein89 [WP_102295481.1] or COBRAProtein90 [WP_102300352.1] or COBRAProtein91 [WP_102296964.1] | -
R12500: queuosine34 in tRNA:acceptor oxidoreductase | H2O + Acceptor + tRNA queuine <=> Reduced acceptor + Epoxyqueuosine in tRNA | unknownCompartment1 | - | COBRAProtein917 [WP_102300397.1] | -
R05318: Ferrocytochrome-c:Fe3+ oxidoreductase | Ferrocytochrome c + Fe3+ <=> Ferricytochrome c + Fe2+ | unknownCompartment1 | - | COBRAProtein138 [WP_029225803.1] | -
R00081: ferrocytochrome-c:oxygen oxidoreductase | Oxygen + 4 H+ + 4 Ferrocytochrome c <=> 2 H2O + 4 Ferricytochrome c | unknownCompartment1 | - | COBRAProtein658 [WP_102298927.1] or COBRAProtein659 [WP_102282041.1] or COBRAProtein660 [WP_065112748.1] | -
R01106: nitrite:(acceptor) oxidoreductase | H2O + Nitrite + 2 Ferricytochrome c <=> 2 H+ + 2 Ferrocytochrome c + Nitrate | unknownCompartment1 | - | COBRAProtein73 [WP_102295275.1] or COBRAProtein75 [WP_102297644.1] or COBRAProtein76 [WP_017109531.1] or COBRAProtein81 [WP_017106644.1] or COBRAProtein83 [WP_017092884.1] | -
R03136: Polyvinyl-alcohol:(acceptor) oxidoreductase | Ferricytochrome c + Polyvinyl alcohol <=> H+ + Ferrocytochrome c + Oxidized polyvinyl alcohol | unknownCompartment1 | - | COBRAProtein72 [WP_102297420.1] | -
R05062: 2-propyn-1-ol:cytochrome-c oxidoreductase | 2 Ferricytochrome c + 2-Propyn-1-ol <=> 2 H+ + 2 Ferrocytochrome c + 2-Propynal | unknownCompartment1 | - | COBRAProtein72 [WP_102297420.1] | -
R02940: 2-Propyn-1-al:NAD+ oxidoreductase | H2O + NAD+ + 2-Propynal <=> NADH + H+ + Propynoate | unknownCompartment1 | - | COBRAProtein85 [WP_102296976.1] or COBRAProtein86 [WP_102298609.1] or COBRAProtein87 [WP_102300153.1] | -
R12432: [glycine cleavage system H]-N6-[(R)-dihydrolipoyl]-L-lysine:[Lipoyl-carrier protein E2]-L-lysine dihydrolipoyltransferase | Dihydrolipoylprotein + Lipoyl-carrier protein E2 <=> Enzyme N6-(dihydrolipoyl)lysine + Glycine cleavage system H | unknownCompartment1 | - | COBRAProtein905 [WP_102300107.1] | -
R12425: [glycine cleavage system H]-N6-octanoyl-L-lysine:[lipoyl-carrier protein E2]-L-lysine octanoyltransferase | Lipoyl-carrier protein E2 + [Glycine cleavage system H]-N6-octanoyl-L-lysine <=> Glycine cleavage system H + [Lipoyl-carrier protein E2]-N6-octanoyl-L-lysine | unknownCompartment1 | - | COBRAProtein905 [WP_102300107.1] | -
R12241: acyl phosphoate:sn-glycerol 3-phosphate acyltransferase | sn-Glycerol 3-phosphate + Acyl phosphate <=> Orthophosphate + 1-Acyl-sn-glycerol 3-phosphate | unknownCompartment1 | - | COBRAProtein841 [WP_004735970.1] | -
R10791: dihydromonacolin L acid,[reduced NADPH---hemoprotein reductase]:oxygen oxidoreductase (3-hydroxylating) | Oxygen + [Reduced NADPH---hemoprotein reductase] + Dihydromonacolin L acid <=> H2O + [Oxidized NADPH---hemoprotein reductase] + 3alpha-Hydroxy-3,5-dihydromonacolin L acid | unknownCompartment1 | - | COBRAProtein762 [WP_017104567.1] | -
R10794: monacolin L acid,[reduced NADPH---hemoprotein reductase]:oxygen oxidoreductase (8-hydroxylating) | Oxygen + [Reduced NADPH---hemoprotein reductase] + Monacolin L acid <=> H2O + [Oxidized NADPH---hemoprotein reductase] + Monacolin J acid | unknownCompartment1 | - | COBRAProtein762 [WP_017104567.1] | -
R11810: 16-methoxytabersonine,[reduced NADPH---hemoprotein reductase]:oxygen oxidoreductase (3-hydroxylating) | Oxygen + [Reduced NADPH---hemoprotein reductase] + 16-Methoxytabersonine <=> H2O + [Oxidized NADPH---hemoprotein reductase] + (3R)-3-Hydroxy-16-methoxy-1,2-didehydro-2,3-dihydrotabersonine | unknownCompartment1 | - | COBRAProtein175 [WP_102294919.1] | -
R12184: ATP:Cob(II)yrinate diamide Cobeta-adenosyltransferase | 2 ATP + [Reduced NADPH---hemoprotein reductase] + 2 Cob(II)yrinate a,c diamide <=> 2 Triphosphate + [Oxidized NADPH---hemoprotein reductase] + 2 Adenosyl cobyrinate a,c diamide | unknownCompartment1 | - | COBRAProtein919 [WP_029223569.1] | -
R12301 | Oxygen + o-Methoxyphenol + [Reduced NADPH---hemoprotein reductase] <=> H2O + Formaldehyde + Catechol + [Oxidized NADPH---hemoprotein reductase] | unknownCompartment1 | - | COBRAProtein165 [WP_009848201.1] or COBRAProtein166 [WP_102296463.1] or COBRAProtein168 [WP_102300377.1] | -
R00602: methanol:hydrogen-peroxide oxidoreductase | Hydrogen peroxide + Methanol <=> 2 H2O + Formaldehyde | unknownCompartment1 | - | COBRAProtein772 [WP_054541599.1] or COBRAProtein773 [WP_198592858.1] | -
EXC_IN_C00147[c]: Adenine exchange (IN) | <=> Adenine | unknownCompartment1 | - | COBRAProtein138 [WP_029225803.1] | -
R10859: (E)-4-hydroxy-3-methylbut-2-en-1-yl-diphosphate:oxidized flavodoxin oxidoreductase | H2O + Oxidized flavodoxin + 1-Hydroxy-2-methyl-2-butenyl 4-diphosphate <=> Reduced flavodoxin + 2-C-Methyl-D-erythritol 2,4-cyclodiphosphate | unknownCompartment1 | - | COBRAProtein756 [WP_009848294.1] | -
R01158: L-histidinol:NAD+ oxidoreductase | H2O + 2 NAD+ + L-Histidinol => 2 NADH + 2 H+ + L-Histidine | unknownCompartment1 | - | COBRAProtein16 [WP_102299540.1] | -
R01403: acyl-[acyl-carrier-protein]:NAD+ oxidoreductase | NAD+ + Acyl-[acyl-carrier protein] <=> NADH + H+ + trans-2,3-Dehydroacyl-[acyl-carrier protein] | unknownCompartment1 | - | COBRAProtein108 [WP_029223635.1] or COBRAProtein109 [WP_102296129.1] | -
R01404: acyl-[acyl-carrier protein]:NADP+ oxidoreductase | NADP+ + Acyl-[acyl-carrier protein] <=> NADPH + H+ + trans-2,3-Dehydroacyl-[acyl-carrier protein] | unknownCompartment1 | - | COBRAProtein23 [WP_029223568.1] or COBRAProtein25 [WP_102300145.1] or COBRAProtein26 [WP_102300288.1] or COBRAProtein28 [WP_102294884.1] or COBRAProtein29 [WP_102299950.1] or COBRAProtein31 [WP_029223616.1] | -
R01698: Dihydrolipoamide:NAD+ oxidoreductase | NAD+ + Dihydrolipoamide <=> NADH + H+ + Lipoamide | unknownCompartment1 | - | COBRAProtein144 [WP_017106891.1] | -
R01751: (R,R)-tartrate carboxy-lyase (D-glycerate-forming) | (R,R)-Tartaric acid <=> CO2 + D-Glycerate | unknownCompartment1 | - | COBRAProtein43 [WP_102298541.1] | -